Reactions with no subsystem in Burkholderia pseudomallei (strain 668) (part 4 of 7)
Subsystem of Path2Models BMID000000141060, a genome-scale metabolic model of Burkholderia pseudomallei (strain 668). It holds 986 reactions and 842 genes.

416. Hydrogen:NAD+ oxidoreductase, EC 1.12.1.2, 1.8.1.15
   H(+) + NADH(2-) <-> NAD(+) + H2  (intracellular)
   Genes: MetaCyc_GJ9C_5561_MONOMER or MetaCyc_GJ9C_5562_MONOMER or MetaCyc_GJ9C_5564_MONOMER or MetaCyc_GJ9C_5565_MONOMER
   KEGG R00700

417. RXN0-7024
   (-)-ureidoglycolate + NAD(+) <-> oxalurate + NADH(2-) + H(+)  (intracellular)

418. MNXR22348_i
   NADH(2-) + H2O <-> (6S)-6beta-hydroxy-1,4,5,6-tetrahydronicotinamide adenine dinucleotide  (intracellular)

419. MNXR22324_i, EC 1.1.1.35
   H(+) + NADH(2-) + 3,22-dioxochol-4-en-24-oyl-CoA <-> NAD(+) + 22-hydroxy-3-oxochol-4-en-24-oyl-CoA  (intracellular)
   Genes: MetaCyc_GJ9C_75_MONOMER or MetaCyc_GJ9C_680_MONOMER or MetaCyc_GJ9C_1445_MONOMER

420. MNXR21331_i, EC 1.1.1.35
   H(+) + NADH(2-) + 4-hydroxybenzoyl-acetyl-CoA <-> 3-(4-hydroxyphenyl)-3-hydroxy-propionyl-CoA + NAD(+)  (intracellular)
   Genes: MetaCyc_GJ9C_75_MONOMER or MetaCyc_GJ9C_680_MONOMER or MetaCyc_GJ9C_1445_MONOMER

421. MNXR21330_i, EC 4.2.1.17
   H2O + 4-coumaroyl-CoA <-> 3-(4-hydroxyphenyl)-3-hydroxy-propionyl-CoA  (intracellular)
   Genes: MetaCyc_GJ9C_4898_MONOMER or MetaCyc_GJ9C_5017_MONOMER or MetaCyc_GJ9C_6716_MONOMER or MetaCyc_GJ9C_6844_MONOMER or MetaCyc_GJ9C_449_MONOMER or MetaCyc_GJ9C_2288_MONOMER or MetaCyc_GJ9C_4897_MONOMER or MetaCyc_GJ9C_5987_MONOMER or MetaCyc_GJ9C_419_MONOMER or MetaCyc_GJ9C_682_MONOMER or MetaCyc_GJ9C_1314_MONOMER or MetaCyc_GJ9C_1813_MONOMER or MetaCyc_GJ9C_3538_MONOMER or MetaCyc_GJ9C_3541_MONOMER

422. MNXR62629_i, EC 1.1.1.35
   H(+) + NADH(2-) + 3-oxohexanoyl-CoA <-> (S)-3-hydroxyhexanoyl-CoA + NAD(+)  (intracellular)
   Genes: MetaCyc_GJ9C_75_MONOMER or MetaCyc_GJ9C_680_MONOMER or MetaCyc_GJ9C_1445_MONOMER

423. MNXR62610_i, EC 1.1.1.35
   H(+) + NADH(2-) + 3-oxodecanoyl-CoA <-> (S)-3-hydroxydecanoyl-CoA + NAD(+)  (intracellular)
   Genes: MetaCyc_GJ9C_75_MONOMER or MetaCyc_GJ9C_680_MONOMER or MetaCyc_GJ9C_1445_MONOMER

424. MNXR61938_i, EC 6.5.1.2
   DNA + NAD(+) + (deoxynucleotides)(m) <-> AMP + beta-nicotinamide D-ribonucleotide + (deoxynucleotides)(m)  (intracellular)
   Genes: MetaCyc_GJ9C_7020_MONOMER or MetaCyc_GJ9C_2436_MONOMER

425. MNXR61937_i, EC 6.5.1.1
   diphosphate(3-) + AMP + deoxyribonucleotide <-> deoxyribonucleotide + ATP + (deoxynucleotides)(m)  (intracellular)
   Genes: MetaCyc_GJ9C_7020_MONOMER

426. MNXR22345_i, EC 1.1.1.35
   H(+) + NADH(2-) + 3-[(3aS,4S,5R,7aS)-5-hydroxy-7a-methyl-1-oxo-octahydro-1H-inden-4-yl]-3-oxopropanoyl-CoA <-> NAD(+) + 3-[(3aS,4S,5R,7aS)-5-hydroxy-7a-methyl-1-oxo-octahydro-1H-inden-4-yl]-3-hydroxypropanoyl-CoA  (intracellular)
   Genes: MetaCyc_GJ9C_75_MONOMER or MetaCyc_GJ9C_680_MONOMER or MetaCyc_GJ9C_1445_MONOMER

427. MNXR22344_i, EC 4.2.1.-
   H2O + (2E)-3-[(3aS,4S,5R,7aS)-5-hydroxy-7a-methyl-1-oxo-octahydro-1H-inden-4-yl]prop-2-enoyl-CoA <-> 3-[(3aS,4S,5R,7aS)-5-hydroxy-7a-methyl-1-oxo-octahydro-1H-inden-4-yl]-3-hydroxypropanoyl-CoA  (intracellular)

428. MNXR22320_i, EC 1.1.1.35
   H(+) + NADH(2-) + 3,24-dioxocholest-4-en-26-oyl-CoA <-> NAD(+) + 24-hydroxy-3-oxocholest-4-en-26-oyl-CoA  (intracellular)
   Genes: MetaCyc_GJ9C_75_MONOMER or MetaCyc_GJ9C_680_MONOMER or MetaCyc_GJ9C_1445_MONOMER

429. MNXR62107_i, EC 1.8.1.-
   H2O + NAD(+) + a primary alcohol <-> H(+) + NADH(2-) + alkyl hydroperoxide  (intracellular)
   Genes: MetaCyc_GJ9C_4737_MONOMER or MetaCyc_GJ9C_4738_MONOMER

430. MNXR61450_i, EC 1.11.1.15
   [protein]-disulfide + H2O + a primary alcohol <-> alkyl hydroperoxide + 2 peptidyl-cysteine  (intracellular)
   Genes: MetaCyc_GJ9C_1356_MONOMER

431. MNXR63926_i, EC 1.11.1.15
   thioredoxin + alkyl hydroperoxide <-> thioredoxin disulfide + H2O + a primary alcohol  (intracellular)
   Genes: MetaCyc_GJ9C_3462_MONOMER or MetaCyc_GJ9C_1356_MONOMER

432. phosphate-monoester phosphohydrolase, EC 3.1.3.1, 3.1.3.2
   a primary alcohol + phosphate <-> phosphate monoester (0) + H2O  (intracellular)
   Genes: MetaCyc_GJ9C_1624_MONOMER or MetaCyc_GJ9C_2195_MONOMER or MetaCyc_GJ9C_3876_MONOMER or MetaCyc_GJ9C_383_MONOMER or MetaCyc_GJ9C_384_MONOMER
   KEGG R00626

433. Glycerophosphodiester glycerophosphohydrolase, EC 3.1.4.46
   H2O + glycerol 1-phosphodiester <-> H(+) + sn-glycerol 3-phosphate(2-) + a primary alcohol  (intracellular)
   Genes: MetaCyc_GJ9C_3133_MONOMER or MetaCyc_GJ9C_3571_MONOMER or MetaCyc_GJ9C_3685_MONOMER
   KEGG R00857

434. MNXR55516_i, EC 1.1.5.3, 1.1.99.5
   Ubiquinone-8 + sn-glycerol 3-phosphate(2-) <-> ubiquinol-8 + glycerone phosphate  (intracellular)
   Genes: MetaCyc_GJ9C_725_MONOMER

435. Phosphoenolpyruvate:glycerone phosphotransferase, EC 2.7.1.121
   pyruvate + glycerone phosphate <-> glycerone + phosphoenolpyruvate  (intracellular)
   Genes: MetaCyc_GJ9C_4450_MONOMER or MetaCyc_GJ9C_4451_MONOMER or MetaCyc_GJ9C_2050_MONOMER
   KEGG R01012

436. MNXR61613_i, EC 2.7.3.9
   pyruvate + 3'-phospho-L-histidine <-> a [protein]-L-histidine + phosphoenolpyruvate  (intracellular)
   Genes: MetaCyc_GJ9C_536_MONOMER or MetaCyc_GJ9C_473_MONOMER

437. MNXR19579_i, EC 2.7.13.3
   H(+) + a protein N-phospho-L-histidine + ADP <-> ATP + a [protein]-L-histidine  (intracellular)
   Genes: MetaCyc_GJ9C_5411_MONOMER or MetaCyc_GJ9C_5477_MONOMER or MetaCyc_GJ9C_6785_MONOMER or MetaCyc_GJ9C_3847_MONOMER

438. MNXR49865_i, EC 1.1.5.3
   glycerone phosphate + an electron-transfer-related quinol <-> an electron-transfer-related quinone + sn-glycerol 3-phosphate(2-)  (intracellular)
   Genes: MetaCyc_GJ9C_725_MONOMER

439. MNXR49244_i, EC 1.1.5.-
   pyruvate + an electron-transfer-related quinol <-> an electron-transfer-related quinone + (R)-lactate  (intracellular)

440. MNXR49238_i, EC 1.4.5.-
   NH4(+) + pyruvate + an electron-transfer-related quinol <-> D-alanine zwitterion + H2O + an electron-transfer-related quinone  (intracellular)

441. MNXR62325_i, EC 1.4.5.1
   H2O + an electron-transfer-related quinone + a D-amino acid <-> NH4(+) + a 2-oxocarboxylate + an electron-transfer-related quinol  (intracellular)
   Genes: MetaCyc_GJ9C_4300_MONOMER or MetaCyc_GJ9C_2299_MONOMER

442. D-Amino-acid:oxygen oxidoreductase (deaminating), EC 1.4.3.2, 1.4.3.3
   H2O + dioxygen + a D-amino acid <-> NH4(+) + hydrogen peroxide + a 2-oxocarboxylate  (intracellular)
   Genes: MetaCyc_GJ9C_6233_MONOMER
   KEGG R01340

443. (S)-2-Hydroxy-acid:oxygen 2-oxidoreductase, EC 1.1.3.15
   hydrogen peroxide + a 2-oxocarboxylate <-> a (2S)-2-hydroxycarboxylate + dioxygen  (intracellular)
   Genes: MetaCyc_GJ9C_5594_MONOMER or MetaCyc_GJ9C_5595_MONOMER or MetaCyc_GJ9C_3291_MONOMER
   KEGG R01341

444. RXN-13836
   a 7-hydroxy-long-chain acyl-[acp]: + a reduced flavodoxin + dioxygen <-> a 7,8-dihydroxy-long-chain acyl-[acp]: + an oxidized flavodoxin + H2O  (intracellular)

445. MNXR24365_i
   H2O + dATP + an oxidized flavodoxin <-> ATP + a reduced flavodoxin  (intracellular)

446. MNXR24363_i
   H2O + dCTP(3-) + an oxidized flavodoxin <-> a reduced flavodoxin + CTP(3-)  (intracellular)

447. MNXR24364_i
   H2O + an oxidized flavodoxin + dUTP(3-) <-> UTP (3-) + a reduced flavodoxin  (intracellular)

448. MNXR20356_i, EC 1.18.1.2
   H(+) + an oxidized flavodoxin + NADPH <-> a reduced flavodoxin + NADP(+)  (intracellular)
   Genes: MetaCyc_GJ9C_2493_MONOMER

449. MNXR24366_i
   H2O + dGTP(3-) + an oxidized flavodoxin <-> a reduced flavodoxin + GTP  (intracellular)

450. MNXR20967_i, EC 1.3.1.10
   H(+) + a trans-Δ3-cis-Δ7-tetradecenoyl-[acp] + NADPH <-> a cis-Δ7-tetradecenoyl-[acp] + NADP(+)  (intracellular)
   Genes: MetaCyc_GJ9C_5036_MONOMER or MetaCyc_GJ9C_2488_MONOMER

451. MNXR37316_i, EC 2.3.1.41
   a 3-oxo-cis-Δ9-hexadecenoyl-[acp] + CO(2) + holo-[acyl-carrier protein] <-> a cis-Δ7-tetradecenoyl-[acp] + a malonyl-[acp]  (intracellular)
   Genes: MetaCyc_GJ9C_4728_MONOMER or MetaCyc_GJ9C_7164_MONOMER

452. MNXR64009_i, EC 2.3.1.41
   a cis-delta17-C36:1-[acp] + a malonyl-[acp] <-> a cis-delta19-3-oxo-C38:1-[acp] + CO(2) + holo-[acyl-carrier protein]  (intracellular)
   Genes: MetaCyc_GJ9C_4729_MONOMER or MetaCyc_GJ9C_2782_MONOMER or MetaCyc_GJ9C_2786_MONOMER or MetaCyc_GJ9C_3867_MONOMER or MetaCyc_GJ9C_3869_MONOMER

453. MNXR64012_i, EC 1.1.1.100
   H(+) + a cis-delta19-3-oxo-C38:1-[acp] + NADPH <-> a cis-delta19-3-hydroxyC38:1-[acp] + NADP(+)  (intracellular)

454. Acyl-[acyl-carrier protein]:NADP+ oxidoreductase, EC 1.3.1.10, 1.3.1.39
   H(+) + a trans-2-enoyl-[acyl-carrier protein] + NADPH <-> NADP(+) + acyl-[acyl-carrier protein]  (intracellular)
   Genes: MetaCyc_GJ9C_5036_MONOMER or MetaCyc_GJ9C_2488_MONOMER
   KEGG R01404

455. MNXR61508_i, EC 2.3.1.41
   CO(2) + a 3-oxoacyl-[acp] + holo-[acyl-carrier protein] <-> a malonyl-[acp] + acyl-[acyl-carrier protein]  (intracellular)
   Genes: MetaCyc_GJ9C_4728_MONOMER or MetaCyc_GJ9C_7164_MONOMER or MetaCyc_GJ9C_4729_MONOMER or MetaCyc_GJ9C_2782_MONOMER or MetaCyc_GJ9C_2786_MONOMER or MetaCyc_GJ9C_3867_MONOMER or MetaCyc_GJ9C_3869_MONOMER

456. MNXR64020_i, EC 2.3.1.41
   a cis-delta11-3-oxo-C30:1-[acp] + CO(2) + holo-[acyl-carrier protein] <-> a cis-delta9-C28:1-[acp] + a malonyl-[acp]  (intracellular)
   Genes: MetaCyc_GJ9C_4729_MONOMER or MetaCyc_GJ9C_2782_MONOMER or MetaCyc_GJ9C_2786_MONOMER or MetaCyc_GJ9C_3867_MONOMER or MetaCyc_GJ9C_3869_MONOMER

457. MNXR64045_i, EC 2.3.1.41
   a cis-delta5-C24:1-[acp] + a malonyl-[acp] <-> a cis-delta7-3-oxo-C26:1-[acp] + CO(2) + holo-[acyl-carrier protein]  (intracellular)
   Genes: MetaCyc_GJ9C_4729_MONOMER or MetaCyc_GJ9C_2782_MONOMER or MetaCyc_GJ9C_2786_MONOMER or MetaCyc_GJ9C_3867_MONOMER or MetaCyc_GJ9C_3869_MONOMER

458. MNXR64052_i, EC 1.1.1.100
   H(+) + a cis-delta7-3-oxo-C26:1-[acp] + NADPH <-> a cis-delta7-3-hydroxyC26:1-[acp] + NADP(+)  (intracellular)

459. MNXR20971_i, EC 1.3.1.10
   H(+) + a trans-Δ3-cis-Δ9-hexadecenoyl-[acp] + NADPH <-> NADP(+) + a palmitoleoyl-[acp]  (intracellular)
   Genes: MetaCyc_GJ9C_5036_MONOMER or MetaCyc_GJ9C_2488_MONOMER

460. MNXR37828_i, EC 1.14.13.-
   3 H(+) + NADP(+) + divinyl protochlorophyllide a <-> NADPH + 131-oxo-magnesium-protoporphyrin IX 13-monomethyl ester  (intracellular)

461. MNXR37827_i, EC 1.14.13.-
   3 H(+) + NADP(+) + 131-oxo-magnesium-protoporphyrin IX 13-monomethyl ester <-> NADPH + 131-hydroxy-magnesium-protoporphyrin IX 13-monomethyl ester  (intracellular)

462. MNXR52397_i, EC 1.14.13.-
   H2O + NADPH + magnesium-protoporphyrin IX 13-monomethyl ester <-> 3 H(+) + NADP(+) + 131-hydroxy-magnesium-protoporphyrin IX 13-monomethyl ester  (intracellular)

463. MNXR62701_i
   H(+) + NADPH + selenodiglutathione(2-) <-> H(+) + NADP(+) + glutathione + glutathioselenol(1-)  (intracellular)

464. MNXR62703_i
   H(+) + NADPH + glutathioselenol(1-) <-> NADP(+) + glutathione + hydrogen selenide  (intracellular)

465. MNXR20655_i, EC 1.8.4.-
   2 glutathione + an oxidized glutaredoxin <-> glutathione disulfide(2-) + a reduced glutaredoxin  (intracellular)

466. MNXR24028_i, EC 1.20.4.1
   H2O + arsenite(1-) + an oxidized glutaredoxin <-> a reduced glutaredoxin + arsenate(2-)  (intracellular)
   Genes: MetaCyc_GJ9C_5970_MONOMER or MetaCyc_GJ9C_7190_MONOMER

467. MNXR62674_i, EC 1.8.4.9
   3 H(+) + selenous acid + AMP + glutathione disulfide(2-) <-> 2 H(+) + adenosine 5'-phosphoselenate + 2 glutathione  (intracellular)

468. MNXR61974_i, EC 2.5.1.18
   H(+) + 2,4-dinitrophenyl-S-glutathione + Cl(-) <-> 1-chloro-2,4-dinitrobenzene + glutathione  (intracellular)
   Genes: MetaCyc_GJ9C_4922_MONOMER or MetaCyc_GJ9C_5646_MONOMER or MetaCyc_GJ9C_6735_MONOMER or MetaCyc_GJ9C_1316_MONOMER or MetaCyc_GJ9C_1459_MONOMER or MetaCyc_GJ9C_1958_MONOMER or MetaCyc_GJ9C_2715_MONOMER or MetaCyc_GJ9C_3366_MONOMER or MetaCyc_GJ9C_3367_MONOMER or MetaCyc_GJ9C_4021_MONOMER or MetaCyc_GJ9C_5895_MONOMER or MetaCyc_GJ9C_3349_MONOMER

469. MNXR63158_i, EC 2.5.1.18
   glutathione + 4-hydroxynon-2-enal <-> 4-hydroxy-2-nonenal-glutathione conjugate  (intracellular)
   Genes: MetaCyc_GJ9C_4922_MONOMER or MetaCyc_GJ9C_5646_MONOMER or MetaCyc_GJ9C_6735_MONOMER or MetaCyc_GJ9C_1316_MONOMER or MetaCyc_GJ9C_1459_MONOMER or MetaCyc_GJ9C_1958_MONOMER or MetaCyc_GJ9C_2715_MONOMER or MetaCyc_GJ9C_3366_MONOMER or MetaCyc_GJ9C_3367_MONOMER or MetaCyc_GJ9C_4021_MONOMER or MetaCyc_GJ9C_5895_MONOMER or MetaCyc_GJ9C_3349_MONOMER

470. MNXR20437_i, EC 2.5.1.18
   glutathione + RX <-> HX + a glutathione-toxin conjugate  (intracellular)
   Genes: MetaCyc_GJ9C_4922_MONOMER or MetaCyc_GJ9C_5646_MONOMER or MetaCyc_GJ9C_6735_MONOMER or MetaCyc_GJ9C_1316_MONOMER or MetaCyc_GJ9C_1459_MONOMER or MetaCyc_GJ9C_1958_MONOMER or MetaCyc_GJ9C_2715_MONOMER or MetaCyc_GJ9C_3366_MONOMER or MetaCyc_GJ9C_3367_MONOMER or MetaCyc_GJ9C_4021_MONOMER or MetaCyc_GJ9C_5895_MONOMER or MetaCyc_GJ9C_3349_MONOMER

471. MNXR23095_i
   glutathione + intracellular S0 <-> S-sulfanylglutathionate(1-)  (intracellular)

472. MNXR37333_i
   2 H(+) + 2 S-sulfanylglutathionate(1-) <-> bisorganyltrisulfane + hydrogen sulfide  (intracellular)

473. MNXR63990_i, EC 2.8.1.8
   2 5'-deoxyadenosine + 2 L-methionine zwitterion + a [lipoyl-carrier protein] N6-lipoyl-L-lysine <-> 2 S-adenosyl-L-methionine + a [lipoyl-carrier protein] N6-octanoyl-L-lysine + 2 hydrogen sulfide  (intracellular)
   Genes: MetaCyc_GJ9C_443_MONOMER

474. MNXR63877_i
   ATP + octanoate + lipoylprotein <-> diphosphate(3-) + AMP + a [lipoyl-carrier protein] N6-octanoyl-L-lysine  (intracellular)

475. MNXR63989_i, EC 2.3.1.181
   an octanoyl-[acp] + lipoylprotein <-> a [lipoyl-carrier protein] N6-octanoyl-L-lysine + holo-[acyl-carrier protein]  (intracellular)
   Genes: MetaCyc_GJ9C_442_MONOMER

476. MNXR64034_i, EC 2.3.1.41
   a cis-delta11-C30:1-[acp] + a malonyl-[acp] <-> a cis-delta13-3-oxo-C32:1-[acp] + CO(2) + holo-[acyl-carrier protein]  (intracellular)
   Genes: MetaCyc_GJ9C_4729_MONOMER or MetaCyc_GJ9C_2782_MONOMER or MetaCyc_GJ9C_2786_MONOMER or MetaCyc_GJ9C_3867_MONOMER or MetaCyc_GJ9C_3869_MONOMER

477. MNXR64039_i, EC 1.1.1.100
   H(+) + a cis-delta13-3-oxo-C32:1-[acp] + NADPH <-> a cis-delta13-3-hydroxyC32:1-[acp] + NADP(+)  (intracellular)

478. S-(hydroxymethyl)glutathione:NADP+ oxidoreductase, EC 1.1.1.284
   H(+) + NADPH + S-formylglutathionate(1-) <-> S-(hydroxymethyl)glutathione(1-) + NADP(+)  (intracellular)
   Genes: MetaCyc_GJ9C_6830_MONOMER
   KEGG R07140

479. MNXR62989_i, EC 1.1.1.100
   H(+) + NADPH + 3-oxo-docosapentaenoyl-CoA <-> NADP(+) + 3-hydroxy-docosapentaenoyl-CoA  (intracellular)
   Genes: MetaCyc_GJ9C_1075_MONOMER or MetaCyc_GJ9C_2784_MONOMER

480. MNXR21506_i, EC 1.1.1.100
   H(+) + a 3-oxo-glutaryl-[acp] methyl ester + NADPH <-> a 3R-hydroxyglutaryl-[acp] methyl ester + NADP(+)  (intracellular)
   Genes: MetaCyc_GJ9C_1075_MONOMER or MetaCyc_GJ9C_2784_MONOMER

481. MNXR21507_i, EC 4.2.1.59
   a 3R-hydroxyglutaryl-[acp] methyl ester <-> an enoylglutaryl-[acp] methyl ester + H2O  (intracellular)

482. MNXR23888_i, EC 1.1.1.100
   H(+) + a 3-oxo-petroslinoyl-[acp] + NADPH <-> a (R)-3-hydroxypetroselinoyl-[acp] + NADP(+)  (intracellular)

483. MNXR23889_i, EC 4.2.1.-
   a petrosel-2-enoyl-[acp] + H2O <-> a (R)-3-hydroxypetroselinoyl-[acp]  (intracellular)

484. MNXR64051_i, EC 1.1.1.100
   H(+) + a cis-delta15-3-oxo-C34:1-[acp] + NADPH <-> a cis-delta15-3-hydroxyC34:1-[acp] + NADP(+)  (intracellular)

485. MNXR64059_i, EC 1.1.1.100
   H(+) + a cis,cis-delta19,37-3-oxo-C56:2-[acp] + NADPH <-> a cis,cis-delta19,37-3-hydroxy-C56:2-[acp] + NADP(+)  (intracellular)
   Genes: MetaCyc_GJ9C_1075_MONOMER or MetaCyc_GJ9C_2784_MONOMER

486. MNXR64065_i, EC 1.1.1.100
   H(+) + a cis,cis-delta15,27-3-oxo-C46:2-[acp] + NADPH <-> a cis,cis-delta15,27-3-hydroxyC46:2-[acp] + NADP(+)  (intracellular)
   Genes: MetaCyc_GJ9C_1075_MONOMER or MetaCyc_GJ9C_2784_MONOMER

487. MNXR64073_i, EC 1.1.1.100
   H(+) + a cis,cis-delta9,27-3-oxo-C46:2-[acp] + NADPH <-> a cis,cis-delta9,27-3-hydroxyC46:2-[acp] + NADP(+)  (intracellular)
   Genes: MetaCyc_GJ9C_1075_MONOMER or MetaCyc_GJ9C_2784_MONOMER

488. MNXR24130_i, EC 1.1.1.100
   H(+) + a 3-oxo-cis-Δ5-dodecenoyl-[acp] + NADPH <-> a 3R-hydroxy cis Δ5-dodecenoyl-[acp] + NADP(+)  (intracellular)
   Genes: MetaCyc_GJ9C_1075_MONOMER or MetaCyc_GJ9C_2784_MONOMER

489. MNXR24131_i, EC 4.2.1.59
   a trans-Δ3-cis-Δ5-dodecenoyl-[acp] + H2O <-> a 3R-hydroxy cis Δ5-dodecenoyl-[acp]  (intracellular)

490. MNXR64011_i, EC 1.1.1.100
   H(+) + a cis,cis-delta13,31-3-oxo-C50:2-[acp] + NADPH <-> a cis,cis-delta13,31-3-hydroxy C50:2-[acp] + NADP(+)  (intracellular)
   Genes: MetaCyc_GJ9C_1075_MONOMER or MetaCyc_GJ9C_2784_MONOMER

491. MNXR24442_i, EC 1.1.1.100
   NADPH + a 3-oxo-behenoyl-[acp] <-> NADP(+) + a (R)-3-hydroxybehenoyl-[acp]  (intracellular)
   Genes: MetaCyc_GJ9C_1075_MONOMER or MetaCyc_GJ9C_2784_MONOMER

492. MNXR24505_i, EC 4.2.1.-
   H2O + a trans-docos-2-enoyl-[acp] <-> a (R)-3-hydroxybehenoyl-[acp]  (intracellular)

493. MNXR64037_i, EC 1.1.1.100
   H(+) + a cis,cis-delta9,21-3-oxo-C40:2-[acp] + NADPH <-> a cis,cis-delta9,21-3-hydroxyC40:2-[acp] + NADP(+)  (intracellular)
   Genes: MetaCyc_GJ9C_1075_MONOMER or MetaCyc_GJ9C_2784_MONOMER

494. MNXR64025_i, EC 1.1.1.100
   H(+) + a cis,cis-delta17,35-3-oxo-C54:2-[acp] + NADPH <-> a cis,cis-delta17,35-3-hydroxyC54:2-[acp] + NADP(+)  (intracellular)
   Genes: MetaCyc_GJ9C_1075_MONOMER or MetaCyc_GJ9C_2784_MONOMER

495. MNXR64058_i, EC 1.1.1.100
   H(+) + a cis,cis-delta5,17-3-oxo-C36:2-[acp] + NADPH <-> a cis,cis-delta5,17-3-hydroxyC36:2[acp] + NADP(+)  (intracellular)
   Genes: MetaCyc_GJ9C_1075_MONOMER or MetaCyc_GJ9C_2784_MONOMER

496. MNXR64075_i, EC 1.1.1.100
   H(+) + a cis,cis-delta11,23-3-oxo-C42:2-[acp] + NADPH <-> a cis,cis-delta11,23-3-hydroxyC42:2-[acp] + NADP(+)  (intracellular)
   Genes: MetaCyc_GJ9C_1075_MONOMER or MetaCyc_GJ9C_2784_MONOMER

497. MNXR1262_i
   H(+) + cobalt-precorrin-6A + NADPH <-> cobalt-precorrin-6B + NADP(+)  (intracellular)
   Genes: MetaCyc_GJ9C_1951_MONOMER

498. MNXR17541_i, EC 2.1.1.-
   H(+) + S-adenosyl-L-homocysteine + cobalt-precorrin-7 <-> S-adenosyl-L-methionine + cobalt-precorrin-6B  (intracellular)
   Genes: MetaCyc_GJ9C_1949_MONOMER

499. S-Adenosyl-L-methionine:unsaturated-phospholipid methyltransferase (cyclizing), EC 2.1.1.79
   H(+) + S-adenosyl-L-homocysteine + a phospholipid cyclopropane fatty acid <-> a phospholipid olefinic fatty acid + S-adenosyl-L-methionine  (intracellular)
   Genes: MetaCyc_GJ9C_6853_MONOMER or MetaCyc_GJ9C_5520_MONOMER or MetaCyc_GJ9C_899_MONOMER
   KEGG R03411

500. S-adenosyl-L-methionine:tRNA 5-methylaminomethyl-2-thiouridine methyltransferase, EC 2.1.1.61
   H(+) + S-adenosyl-L-homocysteine + tRNA containing 5-methylaminomethyl-2-thiouridylate <-> S-adenosyl-L-methionine + a tRNA containing 5-aminomethyl-2-thiouridine  (intracellular)
   Genes: MetaCyc_GJ9C_3_MONOMER or MetaCyc_GJ9C_3347_MONOMER
   KEGG R00601

501. MNXR9218_i, EC 2.1.1.195
   2 H(+) + S-adenosyl-L-homocysteine + cobalt-precorrin-6A <-> S-adenosyl-L-methionine + cobalt-precorrin-5B  (intracellular)
   Genes: MetaCyc_GJ9C_1950_MONOMER

502. MNXR9226_i, EC 3.7.1.12
   H2O + cobalt-precorrin-5A <-> H(+) + cobalt-precorrin-5B + acetaldehyde  (intracellular)

503. MNXR1047_i, EC 1.11.1.6
   2 H2O + acetaldehyde <-> hydrogen peroxide + ethanol  (intracellular)
   Genes: MetaCyc_GJ9C_5417_MONOMER or MetaCyc_GJ9C_7023_MONOMER or MetaCyc_GJ9C_3315_MONOMER

504. MNXR23435_i, EC 3.1.3.1
   ethanol + phosphate <-> ethyl phosphate(2-) + H2O  (intracellular)
   Genes: MetaCyc_GJ9C_383_MONOMER or MetaCyc_GJ9C_384_MONOMER

505. pyruvate carboxy-lyase (acetaldehyde-forming), EC 4.1.1.1, 4.1.1.7, 4.1.1.72, 4.1.1.74, 4.1.1.82
   H(+) + pyruvate <-> CO(2) + acetaldehyde  (intracellular)
   Genes: MetaCyc_GJ9C_5497_MONOMER or MetaCyc_GJ9C_6674_MONOMER or MetaCyc_GJ9C_1262_MONOMER
   KEGG R00224

506. MNXR23047_i, EC 1.2.3.1
   H2O + dioxygen + acetaldehyde <-> H(+) + hydrogen peroxide + acetate  (intracellular)
   Genes: MetaCyc_GJ9C_4977_MONOMER

507. O3-Acetyl-L-serine acetate-lyase (adding hydrogen sulfide), EC 2.5.1.47
   2 H(+) + acetate + L-selenocysteine zwitterion <-> H(+) + O-acetyl-L-serine zwitterion + hydrogen selenide  (intracellular)
   Genes: MetaCyc_GJ9C_4348_MONOMER or MetaCyc_GJ9C_5488_MONOMER or MetaCyc_GJ9C_2502_MONOMER or MetaCyc_GJ9C_1998_MONOMER or MetaCyc_GJ9C_2868_MONOMER
   KEGG R03601

508. O-acetyl-L-homoserine:methanethiol 3-amino-3-carboxypropyltransferase, EC 2.5.1.49, 4.2.99.10
   H(+) + acetate + L-methionine zwitterion <-> methanethiol + O-acetyl-L-homoserine zwitterion  (intracellular)
   Genes: MetaCyc_GJ9C_4348_MONOMER
   KEGG R00651

509. RXN-14007
   1-methylthio-xylulose 5-phosphate: C6H11O7PS + 2 H(+) <-> 1-deoxy-D-xylulose 5-phosphate(2-) + methanethiol  (intracellular)

510. R07464
   4-methyl-5-(2-phosphonatooxyethyl)thiazole(2-) <-> C15815 + 1-deoxy-D-xylulose 5-phosphate(2-) + L-tyrosine zwitterion  (intracellular)
   Genes: BURPS668_3679
   KEGG R07464

511. R07465
   2-iminoacetate + C15815 + L-tyrosine zwitterion <-> 4-methyl-5-(2-phosphonatooxyethyl)thiazole(2-)  (intracellular)
   Genes: BURPS668_3679
   KEGG R07465

512. MNXR24802_i, EC 2.8.1.10
   2-iminoacetate + 1-deoxy-D-xylulose 5-phosphate(2-) + a thiocarboxy-adenylated-[ThiS-Protein] <-> a ThiS sulfur-carrier protein + 2 H2O + (R,Z)- 2-(2-carboxy-4-methylthiazol-5(2H)-ylidene)ethyl phosphate  (intracellular)
   Genes: MetaCyc_GJ9C_3672_MONOMER

513. MNXR24017_i, EC 2.7.7.73
   diphosphate(3-) + a carboxy-adenylated-[ThiS sulfur-carrier protein] <-> a ThiS sulfur-carrier protein + ATP  (intracellular)

514. MNXR62641_i, EC 2.5.1.3
   2 H(+) + 2-Methyl-4-amino-5-hydroxymethylpyrimidine diphosphate + (R,Z)- 2-(2-carboxy-4-methylthiazol-5(2H)-ylidene)ethyl phosphate <-> diphosphate(3-) + CO(2) + thiamine(1+) monophosphate(2-)  (intracellular)
   Genes: MetaCyc_GJ9C_3671_MONOMER

515. MNXR61836_i, EC 2.3.1.37
   H(+) + glycine + succinyl-CoA <-> CoA + CO(2) + 5-aminolevulinate  (intracellular)

516. MNXR64047_i, EC 2.3.1.41
   a cis-delta13-C32:1-[acp] + a malonyl-[acp] <-> a cis-delta15-3-oxo-C34:1-[acp] + CO(2) + holo-[acyl-carrier protein]  (intracellular)
   Genes: MetaCyc_GJ9C_4729_MONOMER or MetaCyc_GJ9C_2782_MONOMER or MetaCyc_GJ9C_2786_MONOMER or MetaCyc_GJ9C_3867_MONOMER or MetaCyc_GJ9C_3869_MONOMER

517. MNXR64038_i, EC 2.3.1.41
   a cis-docos-3-enoyl-[acp] + a malonyl-[acp] <-> a cis-delta5-3-oxo-C24:1-[acp] + CO(2) + holo-[acyl-carrier protein]  (intracellular)
   Genes: MetaCyc_GJ9C_4729_MONOMER or MetaCyc_GJ9C_2782_MONOMER or MetaCyc_GJ9C_2786_MONOMER or MetaCyc_GJ9C_3867_MONOMER or MetaCyc_GJ9C_3869_MONOMER

518. MNXR64080_i, EC 1.1.1.100
   H(+) + a cis-delta5-3-oxo-C24:1-[acp] + NADPH <-> a cis-delta5-3-hydroxyC24:1-[acp] + NADP(+)  (intracellular)

519. MNXR62733_i, EC 1.1.1.100
   H(+) + NADPH + 3-oxo-eicosatrienoyl-CoA <-> NADP(+) + 3-hydroxy-eicosatrienoyl-CoA  (intracellular)
   Genes: MetaCyc_GJ9C_1075_MONOMER or MetaCyc_GJ9C_2784_MONOMER

520. MNXR20969_i, EC 1.1.1.100
   H(+) + a 3-oxo-cis-Δ9-hexadecenoyl-[acp] + NADPH <-> a 3R-hydroxy cis Δ9-hexadecenoyl-[acp] + NADP(+)  (intracellular)

521. MNXR20970_i, EC 4.2.1.59
   a 3R-hydroxy cis Δ9-hexadecenoyl-[acp] <-> a trans-Δ3-cis-Δ9-hexadecenoyl-[acp] + H2O  (intracellular)

522. MNXR64056_i, EC 1.1.1.100
   H(+) + a cis,cis-delta7,25-3-oxo-C44:2-[acp] + NADPH <-> a cis,cis-delta7,25-3-hydroxyC44:2-[acp] + NADP(+)  (intracellular)
   Genes: MetaCyc_GJ9C_1075_MONOMER or MetaCyc_GJ9C_2784_MONOMER

523. MNXR64017_i, EC 1.1.1.100
   H(+) + a cis,cis-delta15,33-3-oxo-C52:2-[acp] + NADPH <-> a cis,cis-delta15,33-3-hydroxy C52:2-[acp] + NADP(+)  (intracellular)
   Genes: MetaCyc_GJ9C_1075_MONOMER or MetaCyc_GJ9C_2784_MONOMER

524. MNXR64024_i, EC 1.1.1.100
   H(+) + a cis,cis-delta5,23-3-oxo-C42:2-[acp] + NADPH <-> a cis,cis-delta5,23-3-hydroxyC42:2-[acp] + NADP(+)  (intracellular)
   Genes: MetaCyc_GJ9C_1075_MONOMER or MetaCyc_GJ9C_2784_MONOMER

525. MNXR64091_i, EC 1.1.1.100
   H(+) + a cis,cis-delta19,31-3-oxo-C50:2-[acp] + NADPH <-> a cis,cis-delta19,31-3-hydroxyC50:2-[acp] + NADP(+)  (intracellular)
   Genes: MetaCyc_GJ9C_1075_MONOMER or MetaCyc_GJ9C_2784_MONOMER

526. MNXR21510_i, EC 1.1.1.100
   H(+) + a 3-oxo-pimelyl-[acp] methyl ester + NADPH <-> a 3R-hydroxypimelyl-[acp] methyl ester + NADP(+)  (intracellular)

527. MNXR21511_i, EC 4.2.1.59
   a 3R-hydroxypimelyl-[acp] methyl ester <-> an enoylpimelyl-[acp] methyl ester + H2O  (intracellular)

528. MNXR64040_i, EC 1.1.1.100
   H(+) + a cis,cis-delta7,19-3-oxo-C38:2-[acp] + NADPH <-> a cis,cis-delta7,19-3-hydroxyC38:2-[acp] + NADP(+)  (intracellular)
   Genes: MetaCyc_GJ9C_1075_MONOMER or MetaCyc_GJ9C_2784_MONOMER

529. MNXR64074_i, EC 1.1.1.100
   H(+) + a cis,cis-delta21,39-3-oxo-C58:2-[acp] + NADPH <-> a cis,cis-delta21,39-3-hydroxyC58:2-[acp] + NADP(+)  (intracellular)
   Genes: MetaCyc_GJ9C_1075_MONOMER or MetaCyc_GJ9C_2784_MONOMER

530. MNXR64085_i, EC 1.1.1.100
   H(+) + a cis,cis-delta11,29-3-oxo-C48:2-[acp] + NADPH <-> a cis,cis-delta11,29-3-hydroxy C48:2-[acp] + NADP(+)  (intracellular)
   Genes: MetaCyc_GJ9C_1075_MONOMER or MetaCyc_GJ9C_2784_MONOMER

531. MNXR20965_i, EC 1.1.1.100
   H(+) + a 3-oxo-cis-Δ7-tetradecenoyl-[acp] + NADPH <-> a 3R-hydroxy cis Δ7-tetradecenoyl-[acp] + NADP(+)  (intracellular)
   Genes: MetaCyc_GJ9C_1075_MONOMER or MetaCyc_GJ9C_2784_MONOMER

532. MNXR20966_i, EC 4.2.1.59
   a 3R-hydroxy cis Δ7-tetradecenoyl-[acp] <-> a trans-Δ3-cis-Δ7-tetradecenoyl-[acp] + H2O  (intracellular)

533. MNXR23892_i, EC 1.1.1.100
   H(+) + a 3-oxo-cis-vaccenoyl-[acp] + NADPH <-> a (R)-3-hydroxy-cis-vaccenoyl-[acp] + NADP(+)  (intracellular)

534. MNXR23893_i, EC 4.2.1.59
   a (R)-3-hydroxy-cis-vaccenoyl-[acp] <-> a cis-vaccen-2-enoyl-[acp] + H2O  (intracellular)

535. MNXR64031_i, EC 1.1.1.100
   H(+) + a cis,cis-delta13,25-3-oxo-C44:2-[acp] + NADPH <-> a cis,cis-delta13,25-3-hydroxyC44:2-[acp] + NADP(+)  (intracellular)
   Genes: MetaCyc_GJ9C_1075_MONOMER or MetaCyc_GJ9C_2784_MONOMER

536. MNXR64043_i, EC 1.1.1.100
   H(+) + a cis-delta21-3-oxo-C40:1-[acp] + NADPH <-> a cis-delta21-3-hydroxyC40:1-[acp] + NADP(+)  (intracellular)

537. MNXR64021_i, EC 1.1.1.100
   H(+) + a cis-delta11-3-oxo-C30:1-[acp] + NADPH <-> a cis-delta11-3-hydroxyC30:1-[acp] + NADP(+)  (intracellular)

538. MNXR64035_i, EC 1.1.1.100
   H(+) + a cis-delta9-3-oxo-C28:1-[acp] + NADPH <-> a cis-delta9-3-hydroxyC28:1-[acp] + NADP(+)  (intracellular)

539. MNXR64079_i, EC 1.1.1.100
   H(+) + a cis,cis-delta17,29-3-oxo-C48:2-[acp] + NADPH <-> a cis,cis-delta17,29-3-hydroxyC48:2-[acp] + NADP(+)  (intracellular)
   Genes: MetaCyc_GJ9C_1075_MONOMER or MetaCyc_GJ9C_2784_MONOMER

540. MNXR62624_i, EC 1.1.1.36
   H(+) + β-ketovaleryl-CoA + NADPH <-> (R)-3-hydroxyvaleryl-CoA + NADP(+)  (intracellular)
   Genes: MetaCyc_GJ9C_6662_MONOMER or MetaCyc_GJ9C_2158_MONOMER

541. MNXR63284_i, EC 1.1.1.36
   H(+) + NADPH + acetoacetyl-CoA <-> (R)-3-hydroxybutanoyl-CoA(4-) + NADP(+)  (intracellular)
   Genes: MetaCyc_GJ9C_6662_MONOMER or MetaCyc_GJ9C_2158_MONOMER

542. MNXR63991_i, EC 2.3.1.-
   CoA + a poly-β-hydroxybutyrate <-> (R)-3-hydroxybutanoyl-CoA(4-) + a poly-β-hydroxybutyrate  (intracellular)
   Genes: MetaCyc_GJ9C_6715_MONOMER or MetaCyc_GJ9C_2160_MONOMER

543. MNXR61633_i, EC 3.1.1.75
   (R)-3-hydroxybutanoate + a poly-β-hydroxybutyrate <-> H2O + a poly-β-hydroxybutyrate  (intracellular)
   Genes: MetaCyc_GJ9C_1545_MONOMER

544. MNXR62894_i, EC 1.1.1.36
   H(+) + 3-oxo-fatty acyl-CoA(4-) + NADPH <-> NADP(+) + a (3R)-3-hydroxyacyl-CoA  (intracellular)
   Genes: MetaCyc_GJ9C_6662_MONOMER or MetaCyc_GJ9C_2158_MONOMER

545. MNXR22956_i, EC 4.2.1.17
   a cis-2-enoyl-CoA + H2O <-> a (3R)-3-hydroxyacyl-CoA  (intracellular)
   Genes: MetaCyc_GJ9C_4898_MONOMER or MetaCyc_GJ9C_5017_MONOMER or MetaCyc_GJ9C_6716_MONOMER or MetaCyc_GJ9C_6844_MONOMER or MetaCyc_GJ9C_449_MONOMER or MetaCyc_GJ9C_2288_MONOMER or MetaCyc_GJ9C_4897_MONOMER or MetaCyc_GJ9C_5987_MONOMER or MetaCyc_GJ9C_419_MONOMER or MetaCyc_GJ9C_682_MONOMER or MetaCyc_GJ9C_1314_MONOMER or MetaCyc_GJ9C_1813_MONOMER or MetaCyc_GJ9C_3538_MONOMER or MetaCyc_GJ9C_3541_MONOMER

546. MNXR22911_i, EC 4.2.1.119
   H2O + a trans-2-enoyl-CoA <-> a (3R)-3-hydroxyacyl-CoA  (intracellular)
   Genes: MetaCyc_GJ9C_4898_MONOMER or MetaCyc_GJ9C_5017_MONOMER or MetaCyc_GJ9C_6716_MONOMER or MetaCyc_GJ9C_6844_MONOMER or MetaCyc_GJ9C_449_MONOMER or MetaCyc_GJ9C_2288_MONOMER

547. MNXR32099_i, EC 1.3.1.54
   H(+) + NADPH + precorrin-6A <-> NADP(+) + precorrin-6B  (intracellular)
   Genes: MetaCyc_GJ9C_1951_MONOMER

548. MNXR5499_i, EC 1.1.1.10
   H(+) + L-xylulose + NADPH <-> NADP(+) + xylitol  (intracellular)
   Genes: MetaCyc_GJ9C_1910_MONOMER

549. MNXR5632_i, EC 1.1.1.-, 1.1.1.42
   H(+) + oxalatosuccinate(3-) + NADPH <-> D-threo-isocitrate(3-) + NADP(+)  (intracellular)

550. MNXR3074_i, EC 4.1.3.1
   D-threo-isocitrate(3-) <-> succinate(2-) + glyoxylate  (intracellular)
   Genes: MetaCyc_GJ9C_2464_MONOMER

551. MNXR23967_i
   H2O + ammoniodiacetate <-> 2 H(+) + glycine + glyoxylate  (intracellular)

552. N-ethylglycine:oxygen oxidoreductase (deaminating), EC 1.4.3.19
   H2O + N-ethylglycine zwitterion + dioxygen <-> hydrogen peroxide + glyoxylate + ethylamine  (intracellular)
   Genes: MetaCyc_GJ9C_6233_MONOMER or MetaCyc_GJ9C_3674_MONOMER
   KEGG R05863

553. sarcosine:oxygen oxidoreductase (deaminating), EC 1.4.3.19
   H2O + sarcosine + dioxygen <-> hydrogen peroxide + methylammonium + glyoxylate  (intracellular)
   Genes: MetaCyc_GJ9C_5887_MONOMER or MetaCyc_GJ9C_6233_MONOMER or MetaCyc_GJ9C_3674_MONOMER
   KEGG R05862

554. MNXR62931_i, EC 1.4.3.19
   H(+) + 2-iminoacetate + H2O <-> NH4(+) + glyoxylate  (intracellular)

555. MNXR24226_i
   H(+) + NH4(+) <-> NH4(+)  (intracellular)

556. MNXR37222_i, EC 2.5.1.61
   4 H(+) + H2O + 4 porphobilinogen(1-) <-> 4 H(+) + 4 NH4(+) + hydroxymethylbilane  (intracellular)
   Genes: MetaCyc_GJ9C_1069_MONOMER or MetaCyc_GJ9C_1070_MONOMER